Path2Models BMID000000142402: Biosynthesis of vancomycin group antibiotics
Organism: Pseudomonas putida (strain BIRD-1)
1 reaction and 2 genes.
The model assigns no subsystems; reactions are grouped by the KEGG pathway of their KEGG reaction, so a group may be only a fragment of its pathway. Arrows are two-way because the pipeline did not curate directions.

- H2O + dTDP-4-dehydro-6-deoxy-alpha-D-glucose <=> dTDP-alpha-D-glucose in the intracellular. dTDPglucose 4,6-hydro-lyase (EC 4.2.1.46), encoded by PPUBIRD1_1484 or PPUBIRD1_3827.